Carbohydrate Metabolism in an organism or community that the file does not name
Subsystem of SRR9206372.asm1 (Gibbons-Lab/2021_microbiome_course_data), a genome-scale metabolic model of an organism or community that the file does not name. It holds 3 reactions and 2 genes.
The model file names no subsystems; reactions are grouped by the subsystem or pathway that their identifiers have in BiGG, VMH, KEGG or MetaCyc, so a group may be only a fragment of its pathway.

1. Acetate CoA ligase AMP-forming
   Acetate + ATP => Acetyl adenylate + Diphosphate  (cytosol)
   Genes: k141_17_50

2. Acetyl adenylate CoA ligase AMP-forming
   Acetyl adenylate + CoA <=> Acetyl-CoA + AMP  (cytosol)
   Genes: k141_17_50

3. Aldose 1-epimerase, EC 5.1.3.3
   Alpha D-glucose <=> D-Glucose  (cytosol)
   Genes: k141_35_22

Genes: k141_17_50, k141_35_22